Skeletal Muscle ['T1(81365)'] (ACabbia/tissueModels-distance): Transport
Organism: an organism or community that the file does not name
53 reactions and 23 genes.
The model file names no subsystems; reactions are grouped by the subsystem or pathway that their identifiers have in BiGG, VMH, KEGG or MetaCyc, so a group may be only a fragment of its pathway.

reaction | equation | compartment | EC | gene rule | PMID
L-arabinitol transport via passive diffusion | L-arabinitol [cytoplasm] => L-arabinitol [extracellular space] | several | - | - | -
L-arginine transport via diffusion (extracellular to cytosol) | L-argininium(1+) [extracellular space] => L-argininium(1+) [cytoplasm] | several | - | HGNC:11057 or HGNC:11060 or HGNC:11061 or HGNC:14679 | -
CoA transporter | coenzyme A(4-) [cytoplasm] <=> coenzyme A(4-) [mitochondrion] | several | - | HGNC:10986 | -
formate mitochondrial transport | formate [mitochondrion] <=> formate [cytoplasm] | several | - | - | -
fatty acid transport via diffusion | palmitoleate [extracellular space] <=> palmitoleate [cytoplasm] | several | - | HGNC:10996 | -
Isoleucine mitochondrial transport | L-isoleucine [cytoplasm] <=> L-isoleucine [mitochondrion] | several | - | - | -
L-lysine transport via diffusion (extracellular to cytosol) | L-lysinium(1+) [extracellular space] => L-lysinium(1+) [cytoplasm] | several | - | HGNC:11057 or HGNC:11060 or HGNC:11061 or HGNC:14679 | -
ornithine transport via diffusion (extracellular to cytosol) | ornithine [extracellular space] => ornithine [cytoplasm] | several | - | HGNC:11057 or HGNC:11060 or HGNC:11061 | -
Free diffusion | ammonium [cytoplasm] <=> ammonium [mitochondrion] | several | - | - | -
Mitochondrial Carrier (MC) TCDB:2.A.29.7.2 | isocitrate(3-) [mitochondrion] + (S)-malate(2-) [cytoplasm] <=> isocitrate(3-) [cytoplasm] + (S)-malate(2-) [mitochondrion] | several | - | HGNC:10979 | -
folate transport by folate receptors | folic acid [extracellular space] => folic acid [cytoplasm] | several | - | HGNC:3791 or HGNC:3793 or HGNC:3795 | -
folate transport via anion exchange | folic acid [extracellular space] + hydroxide ion [cytoplasm] <=> folic acid [cytoplasm] + hydroxide ion [extracellular space] | several | - | - | -
5-methyltetrahydrofolate transport via anion exchange | 5-methyltetrahydrofolate(2-) [extracellular space] + hydroxide ion [cytoplasm] <=> 5-methyltetrahydrofolate(2-) [cytoplasm] + hydroxide ion [extracellular space] | several | - | - | -
Postulated transport reaction | propionyl-CoA(4-) [cytoplasm] <=> propionyl-CoA(4-) [mitochondrion] | several | - | - | -
Major Facilitator(MFS) TCDB:2.A.1.4.5 | D-glucopyranose 6-phosphate(2-) [cytoplasm] + phosphate [endoplasmic reticulum] => D-glucopyranose 6-phosphate(2-) [endoplasmic reticulum] + phosphate [cytoplasm] | several | - | HGNC:4061 | -
transport of palmitoylcoa into peroxisomes | ATP(4-) [cytoplasm] + H2O [cytoplasm] + palmitoyl-CoA(4-) [cytoplasm] => ADP(3-) [cytoplasm] + H+ [cytoplasm] + phosphate [cytoplasm] + palmitoyl-CoA(4-) [peroxisome] | several | - | HGNC:61 | -
transport of acetylcarnitine from peroxisomes to cytosol | O-acetyl-L-carnitine [peroxisome] <=> O-acetyl-L-carnitine [cytoplasm] | several | - | HGNC:1421 | -
Mitochondrial Carrier (MC) TCDB:2.A.29.8.3 | O-acetyl-L-carnitine [cytoplasm] + (R)-carnitine [mitochondrion] => O-acetyl-L-carnitine [mitochondrion] + (R)-carnitine [cytoplasm] | several | - | HGNC:1421 | -
Facilitated diffusion | (R)-carnitine [cytoplasm] + O-palmitoleoylcarnitine [mitochondrion] <=> (R)-carnitine [mitochondrion] + O-palmitoleoylcarnitine [cytoplasm] | several | - | - | -
Mitochondrial Carrier (MC) TCDB:2.A.29.8.3 | (R)-carnitine [mitochondrion] + (R)-oleoylcarnitine [cytoplasm] => (R)-carnitine [cytoplasm] + (R)-oleoylcarnitine [mitochondrion] | several | - | HGNC:1421 | -
reversible transport of  L-Carnitine in peroxisome | (R)-carnitine [cytoplasm] <=> (R)-carnitine [peroxisome] | several | - | - | -
transport of hexadecanedioc acid by diffusion | hexadecanedioic acid [cytoplasm] <=> hexadecanedioic acid [endoplasmic reticulum] | several | - | - | -
uptake of vaccenic acid by cells | ATP(4-) [cytoplasm] + coenzyme A(4-) [cytoplasm] + trans-vaccenate [extracellular space] => AMP(2-) [cytoplasm] + (11E)-octadecenoyl-CoA(4-) [cytoplasm] + diphosphate(3-) [cytoplasm] | several | - | HGNC:10995 or HGNC:10996 or HGNC:10997 or HGNC:10998 or HGNC:11000 | -
transport of succinate by diffusion | succinate(2-) [peroxisome] <=> succinate(2-) [cytoplasm] | several | - | - | -
succinate transport, mitochondrial | phosphate [mitochondrion] + succinate(2-) [cytoplasm] <=> phosphate [cytoplasm] + succinate(2-) [mitochondrion] | several | - | HGNC:10980 | -
Mitochondrial Carrier (MC) TCDB:2.A.29.2.2 | fumarate(2-) [cytoplasm] + succinate(2-) [mitochondrion] <=> fumarate(2-) [mitochondrion] + succinate(2-) [cytoplasm] | several | - | - | -
folate uptake into the enterocytes | folic acid [extracellular space] + H+ [extracellular space] => folic acid [cytoplasm] + H+ [cytoplasm] | several | - | HGNC:30521 | -
transport of palmitoyl coA into the enterocytes | palmitoyl-CoA(4-) [cytoplasm] <=> palmitoyl-CoA(4-) [endoplasmic reticulum] | several | - | HGNC:3555 | -
TAGHSTDe | triglyceride [cytoplasm] => triglyceride [extracellular space] | several | - | - | -
transport of DHAP into cytosol | glycerone phosphate(2-) [mitochondrion] => glycerone phosphate(2-) [cytoplasm] | several | - | - | -
transport of ferrous iron into blood | iron(3+) [cytoplasm] => iron(3+) [extracellular space] | several | - | HGNC:10909 | -
glycerol-3-phopshate transport, cytoplasm | sn-glycerol 3-phosphate(2-) [mitochondrion] <=> sn-glycerol 3-phosphate(2-) [cytoplasm] | several | - | - | -
glycerol 3-phosphate transport | sn-glycerol 3-phosphate(2-) [extracellular space] <=> sn-glycerol 3-phosphate(2-) [cytoplasm] | several | - | - | -
difussion of glycerol accross the brush border membrane | glycerol [extracellular space] <=> glycerol [cytoplasm] | several | - | - | -
KHte | H+ [cytoplasm] + potassium(1+) [extracellular space] <=> H+ [extracellular space] + potassium(1+) [cytoplasm] | several | - | - | -
release of heme into the blood | ferroheme b [cytoplasm] => ferroheme b [extracellular space] | several | - | - | -
diffusion of putriscine into the endothelial cells | 1,4-butanediammonium [extracellular space] <=> 1,4-butanediammonium [cytoplasm] | several | - | - | -
SPMTDe | spermidine(3+) [extracellular space] <=> spermidine(3+) [cytoplasm] | several | - | - | -
Transport of 3-methyl-2-oxopentanoate | 3-methyl-2-oxovalerate [extracellular space] <=> 3-methyl-2-oxovalerate [cytoplasm] | several | - | - | -
dCMP transport | dCMP(2-) [extracellular space] <=> dCMP(2-) [cytoplasm] | several | - | - | -
arachidate transport | arachidate [extracellular space] + ATP(4-) [cytoplasm] + coenzyme A(4-) [cytoplasm] => AMP(2-) [cytoplasm] + icosanoyl-CoA [cytoplasm] + diphosphate(3-) [cytoplasm] | several | - | HGNC:10995 or HGNC:10996 or HGNC:10997 or HGNC:10998 | -
cysteine transport by SNAT4 | L-cysteine [extracellular space] + sodium(1+) [extracellular space] <=> L-cysteine [cytoplasm] + sodium(1+) [cytoplasm] | several | - | HGNC:14679 | -
methionine transport by B0AT2 | L-methionine [extracellular space] + sodium(1+) [extracellular space] <=> L-methionine [cytoplasm] + sodium(1+) [cytoplasm] | several | - | HGNC:14679 | -
hexadecanoate transport by FAT | palmitate [extracellular space] => palmitate [cytoplasm] | several | - | HGNC:1663 or HGNC:4433 | -
lignocerate transport by FAT | lignocerate [extracellular space] => lignocerate [cytoplasm] | several | - | HGNC:1663 or HGNC:4433 | -
octadecanoate tranport by FAT | stearate [extracellular space] => stearate [cytoplasm] | several | - | HGNC:1663 or HGNC:4433 | -
octadecenoate transport | ATP(4-) [cytoplasm] + coenzyme A(4-) [cytoplasm] + oleate [extracellular space] => AMP(2-) [cytoplasm] + oleoyl-CoA(4-) [cytoplasm] + diphosphate(3-) [cytoplasm] | several | - | HGNC:10995 or HGNC:10998 | -
myristate transport | ATP(4-) [cytoplasm] + coenzyme A(4-) [cytoplasm] + myristate [extracellular space] => AMP(2-) [cytoplasm] + diphosphate(3-) [cytoplasm] + myristoyl-CoA(4-) [cytoplasm] | several | - | HGNC:10996 or HGNC:10997 or HGNC:10998 | -
H2O2itr | hydrogen peroxide [endoplasmic reticulum] <=> hydrogen peroxide [cytoplasm] | several | - | - | -
hexanoate transport via diffusion | hexanoate [extracellular space] <=> hexanoate [cytoplasm] | several | - | - | -
C160 transport into the mitochondria | O-hexanoylcarnitine [cytoplasm] => O-hexanoylcarnitine [mitochondrion] | several | - | HGNC:1421 | -
C160 transport into the mitochondria | O-decanoylcarnitine [cytoplasm] => O-decanoylcarnitine [mitochondrion] | several | - | HGNC:1421 | -
transport into the mitochondria (carnitine) | O-lauroyl-L-carnitine [cytoplasm] => O-lauroyl-L-carnitine [mitochondrion] | several | - | HGNC:1421 | -

Genes: HGNC:11057, HGNC:11060, HGNC:11061, HGNC:14679, HGNC:10986, HGNC:10996, HGNC:10980, HGNC:10979, HGNC:3791, HGNC:3793, HGNC:3795, HGNC:1421, HGNC:4061, HGNC:61, HGNC:10995, HGNC:10997, HGNC:10998, HGNC:11000, HGNC:30521, HGNC:3555, HGNC:10909, HGNC:1663, HGNC:4433